A KEGG organism pathway
Organism: Helicobacter pylori 83 (Prokaryotes > Bacteria > Campylobacterota > Helicobacter)
The steps and any description are KEGG's general ones. This genome's genes are matched to them by orthology.

Reactions
* D-Glucose 1-phosphate => UDP-glucose. UTP + D-Glucose 1-phosphate <=> Diphosphate + UDP-glucose (R00289, EC 2.7.7.9). Catalysed by UTP--glucose-1-phosphate uridylyltransferase: galU (HMPREF0462_0705).
* D-Ribulose 5-phosphate <=> D-Xylulose 5-phosphate (R01529, EC 5.1.3.1). Catalysed by ribulose-phosphate 3-epimerase: rpe (HMPREF0462_1550).
* D-Ribulose 1-phosphate <=> Glycerone phosphate + Glycolaldehyde (R12696, EC 4.1.2.17). Catalysed by L-fuculose-phosphate aldolase: HMPREF0462_0166.

Compounds on the reference map, across all species
Pyruvate; 2-Oxoglutarate; UDP-glucose; D-Glucose 1-phosphate; Glycerone phosphate; Glycerol; UDP-glucuronate; D-Xylose; D-Glucuronate; D-Ribulose 5-phosphate; 2-Dehydro-3-deoxy-D-gluconate; D-Arabinose; D-Xylulose 5-phosphate; L-Arabinose; Glycolaldehyde; D-Ribulose; D-Xylulose; L-Xylulose; D-Galacturonate; Xylitol; 2,5-Dioxopentanoate; Pectate; Ribitol; D-Lyxose; D-Xylonate; L-Ribulose; D-Mannonate; L-Arabitol; D-Tagaturonate; 3-Dehydro-L-gulonate; Pectin; CDP-ribitol; L-Gulonate; D-Altronate; D-Fructuronate; D-Ribitol 5-phosphate; L-Ribulose 5-phosphate; L-Lyxose; D-Arabitol; D-Xylonolactone; Digalacturonate; L-Glyceraldehyde; D-Xylono-1,4-lactone; beta-D-Glucuronoside; L-Xylulose 5-phosphate; 2-Dehydro-3-deoxy-D-xylonate; 5-Dehydro-4-deoxy-D-glucuronate; (4S)-4,6-Dihydroxy-2,5-dioxohexanoate; (4R,5S)-4,5,6-Trihydroxy-2,3-dioxohexanoate; D-Glucuronate 1-phosphate; L-Xylonate; L-Lyxonate; 4-(4-Deoxy-alpha-D-gluc-4-enuronosyl)-D-galacturonate; L-Xylulose 1-phosphate; 3-Dehydro-L-gulonate 6-phosphate; L-Galactonate; 2-Dehydro-3-deoxy-L-galactonate; 3,6-Anhydro-alpha-L-galactopyranose; 3,6-Anhydro-L-galactonate; D-Ribulose 1-phosphate; 4-Deoxy-L-threo-hex-4-enopyranuronate

The pathway described above: Pentose and glucuronate interconversions - Helicobacter pylori 83
KEGG pathway hpx00040
Class: Metabolism > Carbohydrate metabolism

Related pathways
* Glycolysis / Gluconeogenesis; Citrate cycle (TCA cycle); Pentose phosphate pathway; Galactose metabolism; Amino sugar and nucleotide sugar metabolism; Glycerolipid metabolism; Riboflavin metabolism
